SRR9220793.asm1 (Gibbons-Lab/2021_microbiome_course_data): Starch and sucrose metabolism
Organism: an organism or community that the file does not name
14 reactions and 14 genes.
The model file names no subsystems; reactions are grouped by the subsystem or pathway that their identifiers have in BiGG, VMH, KEGG or MetaCyc, so a group may be only a fragment of its pathway.

1. 6PHBG_2
   Cellobiose 6 phosphate C12H21O14P + H2O → D-Glucose 6-phosphate + D-Glucose + 2 H+  (cytosol)
   Genes: k141_47_56 or k141_53_42

2. Beta-fructofuranosidase
   H2O + Alpha,alpha'-Trehalose 6-phosphate ⇌ D-Fructose + D-Glucose 6-phosphate  (cytosol)
   Genes: k141_137_39
   MetaNetX MNXR99591

3. Maltose 6  phosphate glucosidase, EC 3.2.1.122
   H2O + Maltose 6'-phosphate ⇌ D-Glucose 6-phosphate + D-Glucose  (cytosol)
   Genes: k141_137_39 or k141_47_56
   Rhea 20421, 20422; KEGG R00838, R06115; MetaNetX MNXR101336

4. Beta-glucosidase, EC 3.2.1.21, 3.2.1.74
   Cellobiose + H2O ⇌ 2 D-Glucose  (cytosol)
   Genes: k141_78_17 or k141_87_24
   KEGG R00306, R06104; MetaNetX MNXR96241

5. Glycogen synthase  ADPGlc   4 units
   4 ADPglucose → 4 ADP + Glycogen 4 units linear glucan + 4 H+  (cytosol)
   Genes: k141_185_88

6. 1 4 alpha glucan branching enzyme  glyg4n   bglyg4n
   Glycogen 4 units linear glucan → Branching glycogen 4 units  (cytosol)
   Genes: k141_185_91

7. Glycogen phosphorylase  4 units
   Branching glycogen 4 units + 4 Phosphate → 4 D-Glucose 1-phosphate  (cytosol)
   Genes: k141_185_87

8. Glycogen debranching enzyme  bglyg4n   glyg4n
   Branching glycogen 4 units → Glycogen 4 units linear glucan  (cytosol)
   Genes: k141_185_90

9. Glycogen phosphorylase  4 units
   Glycogen 4 units linear glucan + 4 Phosphate → 4 D-Glucose 1-phosphate  (cytosol)
   Genes: k141_185_87

10. Isoamylase
   Branching glycogen 4 units + H2O → Maltotetraose  (cytosol)
   Genes: k141_185_90

11. Alpha glucosidase, EC 3.2.1.20
   H2O + Maltose → 2 D-Glucose  (cytosol)
   Genes: k141_216_12 or k141_234_34
   KEGG R00028; MetaNetX MNXR101350

12. Maltose phosphorylase, EC 2.4.1.8
   Maltose + Phosphate → Beta D Glucose 1 phosphate + D-Glucose  (cytosol)
   Genes: k141_11_62
   Rhea 21116, 21117; KEGG R01555, R06040; MetaNetX MNXR101717

13. PGMT_2
   Beta D Glucose 1 phosphate → D-Glucose 6-phosphate  (cytosol)
   Genes: k141_11_63

14. MNXR86162
   Maltose + Phosphate → H2O + Maltose 6'-phosphate  (cytosol)
   Genes: k141_121_39